C_difficile_630 (cumbof/muODE): Escherichia coli serotype O:1B/Salmonella enterica serotype O:42 O antigen biosynthesis
Organism: an organism or community that the file does not name
3 reactions and 1 gene.

- H2O + UDP-N-acetylglucosamine → UDP + N-Acetyl-D-mannosamine in the cytosol. UDP-N-acetyl-D-glucosamine 2-epimerase (EC 5.1.3.14), encoded by NC_009089_1_1059.
- UDP-N-acetylglucosamine ⇌ UDP-N-acetyl-D-mannosamine in the cytosol. UDP-N-acetyl-D-glucosamine 2-epimerase (EC 5.1.3.14), encoded by NC_009089_1_1059.
- H2O + UDP-N-acetyl-D-mannosamine → UDP + N-Acetyl-D-mannosamine in the cytosol. N-acetyl-D-mannosamine N-acetylmannosaminohydrolase (EC 5.1.3.14), encoded by NC_009089_1_1059.